EMBL GEMs Lactobacillus coleohominis 101 4 CHN: Arginine and proline metabolism
Organism: Lactobacillus coleohominis 101 4 CHN
7 reactions and 4 genes.
The model file names no subsystems; reactions are grouped by the subsystem or pathway that their identifiers have in BiGG, VMH, KEGG or MetaCyc, so a group may be only a fragment of its pathway.

reaction | equation | compartment | EC | gene rule | PMID
ABTA: 4-aminobutyrate transaminase | 4-Aminobutanoate + 2-Oxoglutarate -> L-Glutamate + Succinic semialdehyde | cytosol | 2.6.1.19 | - | -
SSALx: Succinate-semialdehyde dehydrogenase (NAD) | H2O + NAD+ + Succinic semialdehyde -> 2 H+ + NADH + Succinate | cytosol | 1.2.1.24 | ACZ0OD_RS07220 | -
SSALy: Succinate-semialdehyde dehydrogenase (NADP) | H2O + NADP+ + Succinic semialdehyde -> 2 H+ + NADPH + Succinate | cytosol | 1.2.1.79 | ACZ0OD_RS07220 | -
CBPS: Carbamoyl-phosphate synthase (glutamine-hydrolysing) | 2 ATP + L-Glutamine + H2O + Bicarbonate -> 2 ADP + Carbamoyl phosphate + L-Glutamate + 2 H+ + Phosphate | cytosol | 6.3.5.5 | WP_006916154.1 and ACZ0OD_RS03675 | -
ORNTA: Ornithine transaminase | 2-Oxoglutarate + Ornithine -> L-Glutamate + L-Glutamate 5-semialdehyde | cytosol | 2.6.1.13 | - | -
G5SADs: L-glutamate 5-semialdehyde dehydratase (spontaneous) | L-Glutamate 5-semialdehyde -> 1-Pyrroline-5-carboxylate + H+ + H2O | cytosol | - | none (spontaneous) | -
P5CRx: Pyrroline-5-carboxylate reductase(nadh) | 1-Pyrroline-5-carboxylate + 2 H+ + NADH -> NAD+ + L-Proline | cytosol | 1.5.99.8 | proC | -

Genes: WP_006916154.1, ACZ0OD_RS03675, proC, ACZ0OD_RS07220